One subsystem of AGORA2 Bacillus cereus AH1272, a genome-scale metabolic model of Bacillus cereus AH1272, version 2.01: 5 reactions and 4 genes.

- Apigenin 7-O-beta-D-glucoside + UDP-apiose <-> Apigenin 7-O-[beta-D-apiosyl-(1->2)-beta-D-glucoside] + H+ + UDP in the cytosol. UDP-apiose:apigenin 7-O-beta-D-glucoside 2-O-beta-D-apiofuranosyltransferase, encoded by BCERE0029_RS20710.
- 2 H2O + Kestose (2 fru, 1 glc inulin-type fructo-oligosaccharide) -> 2 D-Fructose + D-glucose in the extracellular space. Beta-2-1 fructan degradation, extracellular (EC 3.2.1.65), no gene assigned.
- 4 H2O + Kestopentaose (4 fru, 1 glc inulin-type fructo-oligosaccharide) -> 4 D-Fructose + D-glucose in the extracellular space. Beta-2-1 fructan degradation, extracellular (EC 3.2.1.65), no gene assigned.
- 3 H2O + Kestotetraose (3 fru, 1 glc inulin-type fructo-oligosaccharide) -> 3 D-Fructose + D-glucose in the extracellular space. Beta-2-1 fructan degradation, extracellular (EC 3.2.1.65), no gene assigned.
- H2O + Sucrose -> D-Fructose + D-glucose in the cytosol. sucrose hydrolyzing enzyme (EC 3.2.1.26), encoded by BCERE0029_RS18765 or WP_001044712.1 or WP_000415217.1.

Genes: BCERE0029_RS20710, BCERE0029_RS18765, WP_001044712.1, WP_000415217.1

Subsystem: Plant polysaccharide degradation